SQUALENE AND CHOLESTEROL SYNTHESIS in an organism or community that the file does not name
Subsystem of reduced_model_ZeLa_P2_Bio146 (LewisLabUCSD/iCHO3K), a genome-scale metabolic model of an organism or community that the file does not name. It holds 5 reactions and 5 genes.

- H+ + NADPH + desmosterol; 3beta-cholesta-5,24-dien-3-ol => NADP+ + chsterol c in the endoplasmic reticulum. Desmosterol Reductase, encoded by Dhcr24.
- 2 H+ + 2 NADPH + hydroxymethylglutaryl coa c27h39n7o20p3s <=> 2 NADP+ + CoA + (r)-mevalonate; 3,5-dihydroxy-3-methylvaleric acid in the cytosol. Hydroxymethylglutaryl CoA reductase (ir) in cytosol, encoded by Hmgcr.
- atp c10h12n5o13p3 + (r)-mevalonate; 3,5-dihydroxy-3-methylvaleric acid => H+ + adp c10h12n5o10p2 + r 5 phosphomevalonate c6h10o7p in the cytosol. mevalonate kinase (atp) cytosol, encoded by Mvk.
- atp c10h12n5o13p3 + r 5 phosphomevalonate c6h10o7p => adp c10h12n5o10p2 + r 5 diphosphomevalonate c6h10o10p2 in the cytosol. phosphomevalonate kinase, cytosol, encoded by Pmvk.
- atp c10h12n5o13p3 + r 5 diphosphomevalonate c6h10o10p2 => co2 + phosphate + adp c10h12n5o10p2 + isopentenyl diphosphate in the cytosol. diphosphomevalonate decarboxylase, cytosol, encoded by Mvd.

Genes: Mvd, Dhcr24, Hmgcr, Mvk, Pmvk